Glycine and Serine Metabolism in Escherichia coli (genome 562.13747)
Subsystem of BiGGr 562_13747, a genome-scale metabolic model of Escherichia coli (genome 562.13747). It holds 18 reactions and 20 genes.
The model file names no subsystems; reactions are grouped by the subsystem or pathway that their identifiers have in BiGG, VMH, KEGG or MetaCyc, so a group may be only a fragment of its pathway.

1. L-threonine dehydrogenase, EC 1.1.1.103
   NAD(1-) + L-threonine zwitterion => L-2-amino-3-oxobutanoic acid + hydron + NADH(2-)  (cytosol)
   Genes: DBMFNDLI_01687 or DBMFNDLI_01718

2. glycine C-acetyltransferase, EC 2.3.1.29, 2.3.1.37
   acetyl-CoA(4-) + glycine <=> L-2-amino-3-oxobutanoic acid + coenzyme A(4-)  (cytosol)
   Genes: DBMFNDLI_02360

3. (S)-alpha-hydroxyglutarate dehydrogenase, EC 1.1.1.272, 1.1.1.399, 1.1.1.
   (S)-2-hydroxyglutarate(2-) + NAD(1-) <=> 2-oxoglutarate(2-) + hydron + NADH(2-)  (cytosol)
   Genes: DBMFNDLI_02496

4. (R)-alpha-hydroxyglutarate dehydrogenase
   NAD(1-) + (R)-2-hydroxyglutarate(2-) <=> 2-oxoglutarate(2-) + hydron + NADH(2-)  (cytosol)
   Genes: DBMFNDLI_02496

5. L-serine dehydrogenase, EC 1.1.1.276
   NADP(3-) + L-serine <=> L-3-oxoalanine zwitterion + hydron + NADPH(4-)  (cytosol)
   Genes: DBMFNDLI_05191

6. D-serine dehydrogenase
   NADP(3-) + D-serine <=> L-3-oxoalanine zwitterion + hydron + NADPH(4-)  (cytosol)
   Genes: DBMFNDLI_05191

7. glycerate kinase, EC 2.7.1.165, 2.7.1.31
   ATP(4-) + D-glycerate => 2-phosphonato-D-glycerate(3-) + ADP(3-) + hydron  (cytosol)
   Genes: DBMFNDLI_02188

8. phospho-L-serine phosphatase (periplasmic), EC 3.1.3.3
   H2O + O-phosphonato-L-serine(2-) => phosphate + L-serine  (periplasm)
   Genes: DBMFNDLI_01229 or DBMFNDLI_00457

9. sarcosine oxidase, EC 1.5.3.1
   H2O + dioxygen + sarcosine => formaldehyde + glycine + hydrogen peroxide  (cytosol)
   Genes: DBMFNDLI_04595

10. glycine hydroxymethyltransferase, reversible, EC 2.1.2.1
   L-serine + (6S)-5,6,7,8-tetrahydrofolate(2-) <=> glycine + H2O + (6R)-5,10-methylenetetrahydrofolate(2-)  (cytosol)
   Genes: DBMFNDLI_03489

11. 4-hydroxy-L-threonine aldolase
   4-hydroxy-L-threonine <=> (Z)-1,2-ethenediol + glycine  (cytosol)
   Genes: DBMFNDLI_04330

12. N-methyltryptophan oxidase, EC 1.5.3.2
   3-(1H-indol-3-yl)-2-(methylamino)propanoic acid + H2O + dioxygen => formaldehyde + hydrogen peroxide + L-tryptophan zwitterion  (cytosol)
   Genes: DBMFNDLI_04595

13. phosphoglycerate dehydrogenase, EC 1.1.1.95
   3-phosphonato-D-glycerate(3-) + NAD(1-) => 3-phosphonatooxypyruvate(3-) + hydron + NADH(2-)  (cytosol)
   Genes: DBMFNDLI_02496

14. phosphoserine transaminase, EC 2.6.1.52
   3-phosphonatooxypyruvate(3-) + L-glutamate(1-) => 2-oxoglutarate(2-) + O-phosphonato-L-serine(2-)  (cytosol)
   Genes: DBMFNDLI_04367

15. phosphoserine phosphatase (L-serine), EC 3.1.3.3
   H2O + O-phosphonato-L-serine(2-) => phosphate + L-serine  (cytosol)
   Genes: DBMFNDLI_00827

16. L-serine deaminase, EC 4.3.1.15, 4.3.1.17, 4.3.1.19
   L-serine => ammonium + pyruvate  (cytosol)
   Genes: DBMFNDLI_02198 or DBMFNDLI_03061 or DBMFNDLI_02650 or DBMFNDLI_01595 or DBMFNDLI_02193

17. D-serine deaminase, EC 4.3.1.18
   D-serine => ammonium + pyruvate  (cytosol)
   Genes: DBMFNDLI_03690

18. S-2-hydroxyglutarate oxidase
   (S)-2-hydroxyglutarate(2-) + dioxygen => 2-oxoglutarate(2-) + hydrogen peroxide  (cytosol)
   Genes: DBMFNDLI_02795